One subsystem of AGORA 1.03 Micrococcus luteus NCTC 2665, a genome-scale metabolic model of Micrococcus luteus NCTC 2665: 7 reactions and 3 genes.

- Maltose + maltotriose -> D-glucose + Maltotetraose in the cytosol. Amylomaltase (maltotriose) (EC 2.4.1.25), encoded by g.1629.peg.985.
- Maltose + Maltotetraose -> D-glucose + maltopentaose in the cytosol. Amylomaltase (maltotetraose) (EC 2.4.1.25), encoded by g.1629.peg.985.
- Maltose + maltopentaose -> D-glucose + Maltohexaose in the cytosol. Amylomaltase (maltopentaose) (EC 2.4.1.25), encoded by g.1629.peg.985.
- Maltose + Maltohexaose -> D-glucose + maltoheptaose in the cytosol. Amylomaltase (maltohexaose) (EC 2.4.1.25), encoded by g.1629.peg.985.
- 3-Phospho-D-glyceroyl phosphate + D-Glucose 1-phosphate <-> 3-Phospho-D-glycerate + Alpha-D-Glucose 1,6-bisphosphate in the cytosol. 3 phospho D glyceroyl phosphate alpha D glucose 1 phosphate 6 phosphotransferase, encoded by g.1629.peg.204.
- H2O + Maltose -> 2 D-glucose in the cytosol. Alpha-Glucosidase (EC 3.2.1.20), encoded by g.1629.peg.974.
- H2O + Trehalose -> 2 D-glucose in the cytosol. Alpha, Alpha-Trehalase (EC 3.2.1.28), no gene assigned.

Genes: g.1629.peg.985, g.1629.peg.204, g.1629.peg.974

Subsystem: Starch and sucrose metabolism